# Tyrosine metabolism - Mesorhizobium sp. 8
KEGG pathway mesr00350
Organism: Mesorhizobium sp. 8 (Prokaryotes > Bacteria > Alphaproteobacteria > Mesorhizobium)
Derived from the reference map by orthology, which does not show that the pathway is active here.
Only part of this genome's gene assignments is listed here.
Class: Metabolism > Amino acid metabolism

[Reactions]
  L-Tyrosine <=> 3-(4-Hydroxyphenyl)pyruvate. L-Tyrosine + 2-Oxoglutarate <=> 3-(4-Hydroxyphenyl)pyruvate + L-Glutamate (R00734, EC 2.6.1.1, 2.6.1.9). Catalysed by aspartate aminotransferase: FGU64_07020, FGU64_10515, FGU64_10690; aspartate aminotransferase: FGU64_03655; histidinol-phosphate aminotransferase: FGU64_00055, FGU64_12400.
  3-(4-Hydroxyphenyl)pyruvate => Homogentisate. 3-(4-Hydroxyphenyl)pyruvate + Oxygen <=> Homogentisate + CO2 (R02521, EC 1.13.11.27). Catalysed by 4-hydroxyphenylpyruvate dioxygenase: hppD (FGU64_02905).
  4-Maleylacetoacetate <=> 4-Fumarylacetoacetate (R03181, EC 5.2.1.2). Catalysed by maleylacetoacetate isomerase: maiA (FGU64_04405).
  2-Hydroxy-5-carboxymethylmuconate semialdehyde <=> 5-Carboxymethyl-2-hydroxymuconate. 2-Hydroxy-5-carboxymethylmuconate semialdehyde + NAD+ + H2O <=> 5-Carboxymethyl-2-hydroxymuconate + NADH + H+ (R04418, EC 1.2.1.60). Catalysed by 5-carboxymethyl-2-hydroxymuconic-semialdehyde dehydrogenase: hpaE (FGU64_08650).
  3,4-Dihydroxy-L-phenylalanine => Dopamine. 3,4-Dihydroxy-L-phenylalanine <=> Dopamine + CO2 (R02080, EC 4.1.1.28). Catalysed by aromatic-L-amino-acid/L-tryptophan decarboxylase: FGU64_03595.
  3,4-Dihydroxyphenylacetaldehyde => 3,4-Dihydroxyphenylacetate. 3,4-Dihydroxyphenylacetaldehyde + NAD+ + H2O <=> 3,4-Dihydroxyphenylacetate + NADH + H+ (R03300, EC 1.2.1.39). Catalysed by phenylacetaldehyde dehydrogenase: FGU64_08585.
  L-Tyrosine => Tyramine. L-Tyrosine <=> Tyramine + CO2 (R00736, EC 4.1.1.28). Catalysed by aromatic-L-amino-acid/L-tryptophan decarboxylase: FGU64_03595.
  Tyramine => 4-Hydroxyphenylacetaldehyde. Tyramine + H2O + Oxygen <=> 4-Hydroxyphenylacetaldehyde + Ammonia + Hydrogen peroxide (R02382, EC 1.4.3.4). Catalysed by monoamine oxidase: FGU64_12640.
  4-Hydroxyphenylacetaldehyde <=> 4-Hydroxyphenylacetate. 4-Hydroxyphenylacetaldehyde + NAD+ + H2O <=> 4-Hydroxyphenylacetate + NADH + H+ (R02695, EC 1.2.1.39). Catalysed by phenylacetaldehyde dehydrogenase: FGU64_08585.
  2,5-Dihydroxybenzoate => Maleylpyruvate. 2,5-Dihydroxybenzoate + Oxygen <=> Maleylpyruvate (R02656, EC 1.13.11.4). Catalysed by gentisate 1,2-dioxygenase: FGU64_17600.
  2-Hydroxyhepta-2,4-dienedioate => 2,4-Dihydroxyhept-2-enedioate. 2-Hydroxyhepta-2,4-dienedioate + H2O <=> 2,4-Dihydroxyhept-2-enedioate (R06897, EC 4.2.1.-). Catalysed by 2-oxo-hept-3-ene-1,7-dioate hydratase: hpaH (FGU64_08665).
  2-Oxohept-3-enedioate => 2,4-Dihydroxyhept-2-enedioate. 2-Oxohept-3-enedioate + H2O <=> 2,4-Dihydroxyhept-2-enedioate (R04132, EC 4.2.1.-). Catalysed by 2-oxo-hept-3-ene-1,7-dioate hydratase: hpaH.
  Dopamine => 3,4-Dihydroxyphenylacetaldehyde. Dopamine + H2O + Oxygen <=> 3,4-Dihydroxyphenylacetaldehyde + Ammonia + Hydrogen peroxide (R04300, EC 1.4.3.4). Catalysed by monoamine oxidase: FGU64_12640.
  3-Methoxytyramine => 3-Methoxy-4-hydroxyphenylacetaldehyde. 3-Methoxytyramine + H2O + Oxygen <=> 3-Methoxy-4-hydroxyphenylacetaldehyde + Hydrogen peroxide + Ammonia (R04890, EC 1.4.3.4). Catalysed by monoamine oxidase: FGU64_12640.
  L-Noradrenaline => 3,4-Dihydroxymandelaldehyde. L-Noradrenaline + H2O + Oxygen <=> 3,4-Dihydroxymandelaldehyde + Ammonia + Hydrogen peroxide (R02532, EC 1.4.3.4). Catalysed by monoamine oxidase: FGU64_12640.
  L-Normetanephrine => 3-Methoxy-4-hydroxyphenylglycolaldehyde. L-Normetanephrine + H2O + Oxygen <=> 3-Methoxy-4-hydroxyphenylglycolaldehyde + Ammonia + Hydrogen peroxide (R04893, EC 1.4.3.4). Catalysed by monoamine oxidase: FGU64_12640.
  L-Adrenaline => 3,4-Dihydroxymandelaldehyde. L-Adrenaline + H2O + Oxygen <=> 3,4-Dihydroxymandelaldehyde + Methylamine + Hydrogen peroxide (R02919, EC 1.4.3.4). Catalysed by monoamine oxidase: FGU64_12640.
  L-Metanephrine => 3-Methoxy-4-hydroxyphenylglycolaldehyde. L-Metanephrine + H2O + Oxygen <=> 3-Methoxy-4-hydroxyphenylglycolaldehyde + Hydrogen peroxide + Methylamine (R04894, EC 1.4.3.4). Catalysed by monoamine oxidase: FGU64_12640.
  3,4-Dihydroxyphenylethyleneglycol <=> 3,4-Dihydroxymandelaldehyde. 3,4-Dihydroxyphenylethyleneglycol + NAD+ <=> 3,4-Dihydroxymandelaldehyde + NADH + H+ (R04880, EC 1.1.1.1). Catalysed by alcohol dehydrogenase: FGU64_04410; S-(hydroxymethyl)glutathione dehydrogenase / alcohol dehydrogenase: FGU64_02290.
